Oxidative Phosphorylation in Cutibacterium granulosum DSM 20700
Subsystem of EMBL GEMs Cutibacterium granulosum DSM 20700, a genome-scale metabolic model of Cutibacterium granulosum DSM 20700. It holds 13 reactions and 18 genes.
The model file names no subsystems; reactions are grouped by the subsystem or pathway that their identifiers have in BiGG, VMH, KEGG or MetaCyc, so a group may be only a fragment of its pathway.

1. Cytochrome oxidase bd (ubiquinol-8: 2 protons) (CYTBD)
   2 H+ [cytosol] + 0.5 O2 [cytosol] + Ubiquinol-8 [cytosol] -> H2O [cytosol] + Ubiquinone-8 [cytosol] + 2 H+ [extracellular space]
   Genes: WP_021103794.1 and WP_021103795.1 and WP_021103796.1 and WP_051167197.1

2. Glycerol-3-phosphate dehydrogenase (ubiquinone-8) (G3PD5)
   Glycerol 3-phosphate + Ubiquinone-8 -> Dihydroxyacetone phosphate + Ubiquinol-8  (cytosol)
   Genes: WP_021103570.1 and WP_021103571.1 and WP_036977350.1

3. Glycerol-3-phosphate dehydrogenase (menaquinone-8) (G3PD6)
   Glycerol 3-phosphate + Menaquinone 8 -> Dihydroxyacetone phosphate + Menaquinol 8  (cytosol)
   Genes: WP_021103570.1 and WP_021103571.1 and WP_036977350.1

4. L-Lactate dehydrogenase (ubiquinone) (L_LACD2), EC 1.1.2.3
   L-Lactate + Ubiquinone-8 -> Pyruvate + Ubiquinol-8  (cytosol)
   Genes: WP_021103786.1 and WP_021103787.1 and WP_051167195.1

5. Pyruvate oxidase (POX)
   H2O + Pyruvate + Ubiquinone-8 -> Acetate + CO2 + Ubiquinol-8  (cytosol)
   Genes: WP_021104676.1

6. L-Lactate dehydrogenase (menaquinone) (L_LACD3), EC 1.1.2.3
   L-Lactate + Menaquinone 8 -> Menaquinol 8 + Pyruvate  (cytosol)
   Genes: WP_021103786.1 and WP_021103787.1 and WP_051167195.1

7. NAD transhydrogenase (NADTRHD), EC 1.6.1.3
   NAD+ + NADPH -> NADH + NADP+  (cytosol)
   Genes: WP_021104524.1 and WP_021104525.1

8. QRr
   H+ + NADPH + Ubiquinone -> NADP+ + Ubiquinol  (cytosol)
   Genes: WP_021103959.1

9. NAD(P) transhydrogenase (THD2), EC 1.6.1.1
   NADH [cytosol] + NADP+ [cytosol] + 2 H+ [extracellular space] -> 2 H+ [cytosol] + NAD+ [cytosol] + NADPH [cytosol]
   Genes: WP_021104524.1 and WP_021104525.1

10. NAD(P) transhydrogenase (periplasm) (THD2pp), EC 1.6.1.1
   NADH [cytosol] + NADP+ [cytosol] + 2 H+ [periplasm] -> 2 H+ [cytosol] + NAD+ [cytosol] + NADPH [cytosol]
   Genes: WP_021104524.1 and WP_021104525.1

11. Thioredoxin reductase (NADPH) (TRDR), EC 1.8.1.9
   H+ + NADPH + Oxidized thioredoxin -> NADP+ + Reduced thioredoxin  (cytosol)
   Genes: WP_021103627.1 or WP_021104126.1 or trxA or (WP_021103630.1 and WP_021104126.1) or (WP_021104126.1 and trxA)

12. Dimethyl sulfoxide reductase (Demethylmenaquinol 8) (DMSOR2e)
   2-Demethylmenaquinol 8 [cytosol] + Dimethyl sulfoxide [extracellular space] -> 2-Demethylmenaquinone 8 [cytosol] + Dimethyl sulfide [extracellular space] + H2O [extracellular space]

13. Glycerol-3-phosphate dehydrogenase (demethylmenaquinone-8) (G3PD7), EC 1.1.99.5
   2-Demethylmenaquinone 8 + Glycerol 3-phosphate -> 2-Demethylmenaquinol 8 + Dihydroxyacetone phosphate  (cytosol)
   Genes: WP_021103570.1 and WP_021103571.1 and WP_036977350.1

Genes: WP_021103794.1, WP_021103795.1, WP_021103796.1, WP_051167197.1, WP_021103570.1, WP_021103571.1, WP_036977350.1, WP_021103786.1, WP_021103787.1, WP_051167195.1, WP_021104524.1, WP_021104525.1, WP_021104676.1, WP_021103959.1, WP_021103627.1, WP_021104126.1, trxA, WP_021103630.1